One subsystem of bin9.mdl (vicru93/Community-scale-metabolic-modelling-in-AD), a genome-scale metabolic model of an organism or community that the file does not name: 4 reactions and 1 gene.
The model file names no subsystems; reactions are grouped by the subsystem or pathway that their identifiers have in BiGG, VMH, KEGG or MetaCyc, so a group may be only a fragment of its pathway.

1. GTP 7,8-8,9-dihydrolase, EC 3.5.4.16
   H2O + GTP → Formate + H+ + 7,8-Dihydroneopterin 3'-triphosphate  (cytosol)
   Genes: bin9_SPAdes_re-assembly_contigs.fa_assembly.RAST.CDS.1167
   Rhea 17476; KEGG R00424; MetaNetX MNXR100453

2. 1,4-dihydroxy-2-naphthoate octaprenyltransferase, EC 2.5.1.74
   1-4-Dihydroxy-2-naphthoate + Farnesylfarnesylgeraniol → CO2 + PPi + 2-Demethylmenaquinol 8  (cytosol)
   Rhea 30100; MetaNetX MNXR97408

3. 5-demethylubiquinone-8 methyltransferase, EC 2.1.1.64
   2-Octaprenyl-3-methyl-5-hydroxy-6-methoxy-1,4-benzoquinol + S-Adenosyl-L-methionine → S-Adenosyl-homocysteine + H+ + Ubiquinol-8  (cytosol)
   MetaNetX MNXR97527

4. 2-Octaprenyl-6-methoxy-benzoquinol methylase, EC 2.1.1.201
   S-Adenosyl-L-methionine + 2-Octaprenyl-6-methoxy-1,4-benzoquinol → S-Adenosyl-homocysteine + H+ + 2-Octaprenyl3-methyl-6-methoxy- 1,4-benzoquinol  (cytosol)
   MetaNetX MNXR115030

Subsystem: superpathway of chorismate metabolism